One subsystem of AGORA2 Cutibacterium acnes HL110PA3, a genome-scale metabolic model of Cutibacterium acnes HL110PA3, version 2.01: 11 reactions and 16 genes.

1. 2-Hydroxybutyrate:NAD+ Oxidoreductase, EC 1.1.1.27
   2-Hydroxybutyrate + Nicotinamide adenine dinucleotide <-> 2-Oxobutanoate + proton + Nicotinamide adenine dinucleotide - reduced  (cytosol)
   Genes: HMPREF9577_RS01770 or HMPREF9577_RS09235 or WP_002513835.1 or HMPREF9577_RS09830

2. Acetoacetyl Coenzyme A:Acetate Coa-Transferase, EC 6.2.1.16
   Acetoacetate + ATP + Coenzyme A -> Acetoacetyl-CoA + AMP + Diphosphate  (cytosol)
   Genes: (HMPREF9577_RS00285 or HMPREF9577_RS05505 or HMPREF9577_RS05935) and unknown gene

3. ATP:branched-chain-fatty-acid 1-phosphotransferase
   ATP + proton + Isobutyrate, 2-Methylpropanoate <-> 2-Methylpropanoyl phosphate + ADP  (cytosol)
   Genes: WP_002514581.1

4. Methylmalonyl-CoA mutase, EC 5.4.99.2
   Succinyl-CoA <-> (R)-methylmalonyl-CoA(5-)  (cytosol)
   Genes: WP_002514099.1 or HMPREF9577_RS00655

5. methylmalonyl-CoA epimerase, EC 5.1.99.1
   (R)-methylmalonyl-CoA(5-) <-> (S)-methylmalonyl-CoA(5-)  (cytosol)
   Genes: WP_002513611.1

6. S 2 Methyl 3 oxopropanoyl CoA pyruvate carboxyltransferase
   (S)-methylmalonyl-CoA(5-) + Pyruvate <-> Oxaloacetate + Propanoyl-CoA  (cytosol)
   Genes: WP_002513721.1 or HMPREF9577_RS02285

7. Malonyl CoA pyruvate carboxytransferase
   Malonyl-CoA + Pyruvate <-> Acetyl-CoA + Oxaloacetate  (cytosol)
   Genes: HMPREF9577_RS02285 or WP_002513721.1

8. Phosphate acetyltransferase, EC 2.3.1.8
   hydrogenphosphate + Propanoyl-CoA -> Coenzyme A + Propanoyl phosphate  (cytosol)

9. Propionate kinase, EC 2.7.2.1
   ADP + Propanoyl phosphate <-> ATP + Propionate  (cytosol)

10. Acetate Coenzyme A Ligase (ADP-Forming), EC 6.2.1.13
   ATP + Coenzyme A + Propionate -> ADP + hydrogenphosphate + Propanoyl-CoA  (cytosol)
   Genes: HMPREF9577_RS01865 and unknown gene

11. 3-Oxopropanoate:NADP+ oxidoreductase (decarboxylating, CoA-acetylating)
   Coenzyme A + 3-oxopropanoate + Nicotinamide adenine dinucleotide phosphate <-> proton + Malonyl-CoA + Nicotinamide adenine dinucleotide phosphate - reduced  (cytosol)
   Genes: WP_002533260.1 or HMPREF9577_RS07770

Genes: HMPREF9577_RS01770, HMPREF9577_RS09235, WP_002513835.1, HMPREF9577_RS09830, HMPREF9577_RS00285, HMPREF9577_RS05505, HMPREF9577_RS05935, HMPREF9577_RS01865, WP_002514581.1, HMPREF9577_RS02285, WP_002513721.1, WP_002513611.1, WP_002514099.1, HMPREF9577_RS00655, WP_002533260.1, HMPREF9577_RS07770

Subsystem: Propanoate metabolism